Cardiolipin Biosynthesis CL(18:4(6Z,9Z,12Z,15Z)/20:5(5Z,8Z,11Z,14Z,17Z)/22:5(4Z,7Z,10Z,13Z,16Z)/14:0) (SMP0220398)

Organism: Homo sapiens
Category: Metabolite Pathway / Metabolic

Reactions among these elements:
1. Dihydroxyacetone phosphate + NADH => Glycerol 3-phosphate + NAD; catalyst: Glycerol-3-phosphate dehydrogenase [NAD(+)], cytoplasmic (GPD1)
2. Stearidonoyl-CoA + Glycerol 3-phosphate => Coenzyme A + LysoPA(18:4(6Z,9Z,12Z,15Z)/0:0); catalyst: Glycerol-3-phosphate acyltransferase (GPAM)
3. LysoPA(18:4(6Z,9Z,12Z,15Z)/0:0) + Eicosapentaenoyl-CoA => Coenzyme A + PA(18:4(6Z,9Z,12Z,15Z)/20:5(5Z,8Z,11Z,14Z,17Z)); catalyst: 1-Acyl-sn-glycerol-3-phosphate acyltransferase epsilon

Proteins:
Glycerol-3-phosphate dehydrogenase [NAD(+)], cytoplasmic (GPD1, P21695); 1-Acyl-sn-glycerol-3-phosphate acyltransferase epsilon (AGPAT5, Q9NUQ2); Phosphatidate cytidylyltransferase 2 (CDS2, O95674); CDP-diacylglycerol--glycerol-3-phosphate 3-phosphatidyltransferase, mitochondrial (PGS1, Q32NB8); Phosphatidylglycerophosphatase and protein-tyrosine phosphatase 1 (PTPMT1, Q8WUK0); Cardiolipin synthase (CRLS1, Q9UJA2); Glycerol-3-phosphate acyltransferase

Genes in the diagram:
GPAM

Metabolites:
Coenzyme A; Cytidine monophosphate; Cytidine triphosphate; Dihydroxyacetone phosphate; Eicosapentaenoyl-CoA; Glycerol 3-phosphate; Hydrogen Ion; LysoPA(18:4(6Z,9Z,12Z,15Z)/0:0); NAD; NADH; PA(18:4(6Z,9Z,12Z,15Z)/20:5(5Z,8Z,11Z,14Z,17Z)); PG(16:0/16:0); Phosphate; Pyrophosphate; Stearidonoyl-CoA; Water

Summary:
Cardiolipin (CL) is an important component of the inner mitochondrial membrane where it constitutes about 20% of the total lipid composition. It is essential for the optimal function of numerous enzymes that are involved in mitochondrial energy metabolism (Wikipedia). Cardiolipin biosynthesis occurs mainly in the mitochondria, but there also exists an alternative synthesis route for CDP-diacylglycerol that takes place in the endoplasmic reticulum. This second route may supplement this pathway. All membrane-localized enzymes are coloured dark green in the image. First, dihydroxyacetone phosphate (or glycerone phosphate) from glycolysis is used by the cytosolic enzyme glycerol-3-phosphate dehydrogenase [NAD(+)] to synthesize sn-glycerol 3-phosphate. Second, the mitochondrial outer membrane enzyme glycerol-3-phosphate acyltransferase esterifies an acyl-group to the sn-1 position of sn-glycerol 3-phosphate to form 1-acyl-sn-glycerol 3-phosphate (lysophosphatidic acid or LPA). Third, the enzyme 1-acyl-sn-glycerol-3-phosphate acyltransferase converts LPA into phosphatidic acid (PA or 1,2-diacyl-sn-glycerol 3-phosphate) by esterifying an acyl-group to the sn-2 position of the glycerol backbone. PA is then transferred to the inner mitochondrial membrane to continue cardiolipin synthesis. Fourth, magnesium-dependent phosphatidate cytidylyltransferase catalyzes the conversion of PA into CDP-diacylglycerol. Fifth, CDP-diacylglycerol--glycerol-3-phosphate 3-phosphatidyltransferase synthesizes phosphatidylglycerophosphate (PGP). Sixth, phosphatidylglycerophosphatase and protein-tyrosine phosphatase dephosphorylates PGP to form phosphatidylglycerol (PG). Last, cardiolipin synthase catalyzes the synthesis of cardiolipin by transferring a phosphatidyl group from a second CDP-diacylglycerol to PG. It requires a divalent metal cation cofactor.

References:
PMID 16678169, PMID 21173190, PMID 22409430, PMID 18238778, PMID 16460752, PMID 24549054, PMID 7772607, PMID 14702039, PMID 17974005